Organism: Escherichia coli (strain SMS-3-5 / SECEC)
Category: Metabolite Pathway / Metabolic
Propagated by homology from SMP0653491

## Summary
The metabolism of 1-Acyl-sn-glycero-3-phosphoethanolamine compounds represents a tightly coordinated sequence of biosynthetic and degradative processes that connect lipid metabolism with central carbon pathways such as glycolysis. The pathway typically begins with the formation of glycerol 3-phosphate, generated through the NADPH-dependent reduction of dihydroxyacetone phosphate (DHAP) by glycerol-3-phosphate dehydrogenase, linking the lipid pathway to glycolytic intermediates. This glycerol 3-phosphate then serves as a foundational scaffold for phospholipid biosynthesis. In the first acylation step, glycerol-3-phosphate acyltransferase transfers an acyl group from a corresponding acyl-CoA (such as lauroyl-, myristoyl-, or palmitoyl-CoA) to the sn-1 position, producing a lysophosphatidic acid (LysoPA) species. A second acyl chain, typically unsaturated, is added at the sn-2 position by 1-acylglycerol-3-phosphate O-acyltransferase, forming a fully acylated phosphatidic acid (PA). This PA is then activated by CDP-diglyceride synthetase using cytidine triphosphate (CTP) to yield CDP-diacylglycerol (CDP-DG), a key intermediate in the biosynthesis of phospholipids. Through the action of phosphatidylserine synthase, L-serine is incorporated to form phosphatidylserine (PS), which is subsequently decarboxylated by phosphatidylserine decarboxylase to produce phosphatidylethanolamine (PE). This PE can then undergo N-acylation of its ethanolamine headgroup, catalyzed by phospholipase A1, which transfers an additional acyl group (often saturated) from an acyl-CoA to form 1-Acyl-sn-glycero-3-phosphoethanolamine (N-acyl-PE). At this point, the N-acyl-PE molecule may function as a membrane-associated signaling or structural lipid. However, it can also be routed back into central metabolism. Glycerophosphoryl diester phosphodiesterase hydrolyzes the compound to yield 1-acyl-sn-glycerol 3-phosphate, ethanolamine, and a proton. The liberated ethanolamine is further catabolized by ethanolamine ammonia-lyase, which converts it into acetaldehyde and ammonia. Acetaldehyde is then oxidized by acetaldehyde dehydrogenase in the presence of NAD⁺ and Coenzyme A to form acetyl-CoA, a core metabolic intermediate that feeds directly into the TCA cycle or glycolysis via the acetyl-CoA.

## References
PMID 18708504

Pathway: 1-Acyl-sn-glycero-3-phosphoethanolamine (N-C18:0) metabolism (SMP0677092)